Purine catabolism in Roseburia inulinivorans DSM 16841
Subsystem of AGORA 1.03 Roseburia inulinivorans DSM 16841, a genome-scale metabolic model of Roseburia inulinivorans DSM 16841. It holds 11 reactions and 5 genes.

1. 5aizc decarboxylase (5AIZCDC)
   5-amino-1-(5-phospho-D-ribosyl)imidazole-4-carboxylate + H+ → 5-amino-1-(5-phospho-D-ribosyl)imidazole + CO2  (cytosol)
   Genes: 622312.4.peg.2027

2. R06605 (unclear reaction, KEGG) (ALLTNRS)
   5-Hydroxy-2-oxo-4-ureido-2,5-dihydro-1H-imidazole-5-carboxylate + H+ → (R)-Allantoin + CO2  (cytosol)

3. 2-oxo-4-hydroxy-4-carboxy-5-ureidoimidazoline decarboxylase (ALLTNS)
   5-Hydroxy-2-oxo-4-ureido-2,5-dihydro-1H-imidazole-5-carboxylate + H+ → Allantoin + CO2  (cytosol)

4. RE3352C
   5-Hydroxyisourate + H2O ⇌ Allantoin + CO2  (cytosol)

5. 5-Nucleotidase (IMP) (NTD11), EC 3.1.3.5, 3.1.3.99
   H2O + IMP → Inosine + phosphate  (cytosol)
   Genes: 622312.4.peg.780

6. Purine-Nucleoside Phosphorylase (Inosine) (PUNP5), EC 2.4.2.1, 2.4.2.15
   Inosine + phosphate ⇌ Hypoxanthine + alpha-D-Ribose 1-phosphate  (cytosol)
   Genes: 622312.4.peg.37

7. Purine-Nucleoside Phosphorylase (Deoxyinosine) (PUNP6), EC 2.4.2.1, 2.4.2.4
   Deoxyinosine + phosphate ⇌ 2-Deoxy-D-ribose 1-phosphate + Hypoxanthine  (cytosol)
   Genes: 622312.4.peg.37

8. Purine-Nucleoside Phosphorylase (Deoxyadenosine) (PUNP2), EC 2.4.2.1
   2-deoxyadenosine + phosphate ⇌ 2-Deoxy-D-ribose 1-phosphate + Adenine  (cytosol)
   Genes: 622312.4.peg.37

9. Purine-Nucleoside Phosphorylase (Deoxyguanosine) (PUNP4), EC 2.4.2.1, 2.4.2.4
   Deoxyguanosine + phosphate ⇌ 2-Deoxy-D-ribose 1-phosphate + Guanine  (cytosol)
   Genes: 622312.4.peg.37

10. Purine-Nucleoside Phosphorylase (Guanosine) (PUNP3), EC 2.4.2.1, 2.4.2.15
   Guanosine + phosphate ⇌ Guanine + alpha-D-Ribose 1-phosphate  (cytosol)
   Genes: 622312.4.peg.37

11. Xanthine phosphoribosyltransferase, reversible (XPPTr)
   Diphosphate + Xanthosine 5-phosphate ⇌ 5-Phospho-alpha-D-ribose 1-diphosphate + Xanthine  (cytosol)
   Genes: 622312.4.peg.1351 or 622312.4.peg.3378